Polyketide sugar unit biosynthesis - Saccharolobus islandicus Y.G.57.14
KEGG pathway siy00523
Organism: Saccharolobus islandicus Y.G.57.14 (Prokaryotes > Archaea > Thermoproteota > Saccharolobus)
Genes are placed on KEGG's reference pathway by orthology. The organism may not use every step.
Class: Metabolism > Metabolism of terpenoids and polyketides

dTDP-L-Rha biosynthesis, Glc-1P => dTDP-L-Rha (module M00793, complete in this genome)
1. D-Glucose 1-phosphate => dTDP-glucose. dTTP + D-Glucose 1-phosphate <=> Diphosphate + dTDP-glucose (R02328, EC 2.7.7.24). Catalysed by glucose-1-phosphate thymidylyltransferase: YG5714_0572, YG5714_0665, YG5714_1840; UDP-N-acetylglucosamine diphosphorylase / glucose-1-phosphate thymidylyltransferase / UDP-N-acetylgalactosamine diphosphorylase / glucosamine-1-phosphate N-acetyltransferase / galactosamine-1-phosphate N-acetyltransferase: YG5714_1392.
2. dTDP-glucose => dTDP-4-oxo-6-deoxy-D-glucose. dTDP-glucose <=> dTDP-4-oxo-6-deoxy-D-glucose + H2O (R06513, EC 4.2.1.46). Catalysed by dTDP-glucose 4,6-dehydratase: YG5714_0571, YG5714_0664.
3. dTDP-4-oxo-6-deoxy-D-glucose <=> dTDP-4-dehydro-beta-L-rhamnose (R06514, EC 5.1.3.13). Catalysed by dTDP-4-dehydrorhamnose 3,5-epimerase: YG5714_0586, YG5714_0667.
4. dTDP-4-dehydro-beta-L-rhamnose => dTDP-L-rhamnose. dTDP-L-rhamnose + NADP+ <=> dTDP-4-dehydro-beta-L-rhamnose + NADPH + H+ (R02777, EC 1.1.1.133). Catalysed by dTDP-4-dehydrorhamnose reductase: YG5714_0573, YG5714_0666, YG5714_2957.

Compounds on the reference map, across all species
D-Glucose 1-phosphate; dTDP-4-dehydro-beta-L-rhamnose; dTDP-glucose; dTDP-6-deoxy-beta-L-talose; dTDP-L-rhamnose; dTDP-4-amino-4,6-dideoxy-D-glucose; dTDP-D-glucuronate; dTDP-3,4-dioxo-2,6-dideoxy-D-glucose; dTDP-D-fucose; dTDP-4-dimethylamino-4,6-dideoxy-5-C-methyl-D-allose; dTDP-4-oxo-5-C-methyl-L-rhamnose; dTDP-4-amino-4,6-dideoxy-5-C-methyl-D-allose; dTDP-4-oxo-6-deoxy-D-glucose; dTDP-3-oxo-6-deoxy-D-glucose; dTDP-3-oxo-4,6-dideoxy-D-glucose; dTDP-3-amino-3,4,6-trideoxy-D-glucose; dTDP-D-desosamine; dTDP-6-deoxy-D-allose; dTDP-3-methyl-4-oxo-2,6-dideoxy-L-allose; dTDP-L-mycarose; Maltol; dTDP-L-megosamine; dTDP-L-olivose; dTDP-L-oleandrose; dTDP-4-oxo-2,6-dideoxy-D-glucose; dTDP-3-amino-3,6-dideoxy-D-glucose; dTDP-4-oxo-6-deoxy-D-allose; dTDP-4-oxo-2,6-dideoxy-L-mannose; dTDP-4-oxo-2,6-dideoxy-D-allose; dTDP-D-mycaminose; dTDP-3-amino-2,3,6-trideoxy-4-keto-D-glucose; dTDP-5-dimethyl-L-lyxose; dTDP-3-oxo-2,6-dideoxy-D-glucose; dTDP-2,6-dideoxy-D-kanosamine; dTDP-D-angolosamine; dTDP-4-oxo-2,3,6-trideoxy-D-glucose; dTDP-4-amino-2,3,4,6-tetradeoxy-D-glucose; dTDP-D-forosamine; dTDP-3-methyl-4-oxo-2,6-dideoxy-D-glucose; dTDP-3-amino-3,6-dideoxy-alpha-D-galactopyranose; dTDP-3-dimethylamino-3,6-dideoxy-alpha-D-galactopyranose; dTDP-3-dehydro-6-deoxy-alpha-D-galactopyranose; dTDP-3-acetamido-3,6-dideoxy-alpha-D-galactopyranose; dTDP-alpha-D-fucofuranose; dTDP-3-O-methyl-4-oxo-2,6-dideoxy-L-mannose; dTDP-3-N,N-dimethylamino-2,3,6-trideoxy-4-keto-D-glucose; dTDP-3-N,N-dimethylamino-4-oxo-2,3,6-trideoxy-L-allose; dTDP-4-hydroxyamino-4,6-dideoxy-alpha-D-glucose; dTDP-4-deoxy-4-thio-alpha-D-digitoxose; dTDP-3-O-methyl-beta-L-rhamnose; dTDP-4-oxo-alpha-D-xylose; dTDP-4-oxo-2-deoxy-alpha-D-pentos-2-ene; dTDP-4-oxo-2-deoxy-beta-L-xylose; dTDP-4-amino-2,4-dideoxy-beta-L-xylose; dTDP-4-methylamino-2,4-dideoxy-beta-L-xylose; dTDP-4-ethylamino-3-O-methyl-2,4-dideoxy-L-threo-pentopyranose; dTDP-3-methyl-4-oxo-alpha-D-ribopyranose; dTDP-madurosamine

Modules complete in this genome
- dTDP-L-Rha biosynthesis, Glc-1P => dTDP-L-Rha (M00793)

Related pathways
- Novobiocin biosynthesis; Amino sugar and nucleotide sugar metabolism; Streptomycin biosynthesis
